Cardiolipin Biosynthesis CL(20:4(5Z,8Z,11Z,14Z)/16:1(9Z)/20:3(11Z,14Z,17Z)/20:4(5Z,8Z,11Z,14Z)) (SMP0688993)

Organism: Rattus norvegicus
Category: Metabolite Pathway / Metabolic

Summary:
Cardiolipin (CL) is an important component of the inner mitochondrial membrane where it constitutes about 20% of the total lipid composition. It is essential for the optimal function of numerous enzymes that are involved in mitochondrial energy metabolism (Wikipedia). Cardiolipin biosynthesis occurs mainly in the mitochondria, but there also exists an alternative synthesis route for CDP-diacylglycerol that takes place in the endoplasmic reticulum. This second route may supplement this pathway. All membrane-localized enzymes are coloured dark green in the image. First, dihydroxyacetone phosphate (or glycerone phosphate) from glycolysis is used by the cytosolic enzyme glycerol-3-phosphate dehydrogenase [NAD(+)] to synthesize sn-glycerol 3-phosphate. Second, the mitochondrial outer membrane enzyme glycerol-3-phosphate acyltransferase esterifies an acyl-group to the sn-1 position of sn-glycerol 3-phosphate to form 1-acyl-sn-glycerol 3-phosphate (lysophosphatidic acid or LPA). Third, the enzyme 1-acyl-sn-glycerol-3-phosphate acyltransferase converts LPA into phosphatidic acid (PA or 1,2-diacyl-sn-glycerol 3-phosphate) by esterifying an acyl-group to the sn-2 position of the glycerol backbone. PA is then transferred to the inner mitochondrial membrane to continue cardiolipin synthesis. Fourth, magnesium-dependent phosphatidate cytidylyltransferase catalyzes the conversion of PA into CDP-diacylglycerol. Fifth, CDP-diacylglycerol--glycerol-3-phosphate 3-phosphatidyltransferase synthesizes phosphatidylglycerophosphate (PGP). Sixth, phosphatidylglycerophosphatase and protein-tyrosine phosphatase dephosphorylates PGP to form phosphatidylglycerol (PG). Last, cardiolipin synthase catalyzes the synthesis of cardiolipin by transferring a phosphatidyl group from a second CDP-diacylglycerol to PG. It requires a divalent metal cation cofactor.

References:
PMID 15057822, PMID 22673903, PMID 15489334, PMID 15632090